Aflatoxin biosynthesis in Helicobacter mustelae (strain ATCC 43772 / LMG 18044 / NCTC 12198 / 12198)
Subsystem of Path2Models BMID000000141355, a genome-scale metabolic model of Helicobacter mustelae (strain ATCC 43772 / LMG 18044 / NCTC 12198 / 12198). It holds 1 reaction and 4 genes.
The model assigns no subsystems; reactions are grouped by the KEGG pathway of their KEGG reaction, so a group may be only a fragment of its pathway. Arrows are two-way because the pipeline did not curate directions.

- H(+) + malonyl-CoA(5-) + ADP + phosphate <=> acetyl-CoA(4-) + ATP + bicarbonate in the intracellular. Acetyl-CoA:carbon-dioxide ligase (ADP-forming) (EC 6.4.1.2), encoded by HMU01340 or HMU02340 or HMU02350 or HMU05490.

Genes: HMU01340, HMU02340, HMU02350, HMU05490